De Novo Triacylglycerol Biosynthesis TG(18:1(11Z)/20:0/24:1(15Z)) (SMP0090258, PW091278)

Organism: Rattus norvegicus
Category: Metabolic

Reactions and transport
1. NADH + Dihydroxyacetone phosphate + Hydrogen Ion => NAD + Glycerol 3-phosphate; catalyst: Glycerol-3-phosphate dehydrogenase [NAD(+)], cytoplasmic (Gpd1l)
2. Glycerol 3-phosphate + cis-Vaccenoyl-CoA => Coenzyme A + LPA(18:1(11Z)/0:0); catalyst: Glycerol-3-phosphate acyltransferase 2, mitochondrial (Gpat2)
3. Transport: LPA(18:1(11Z)/0:0) [Mitochondrial Outer Membrane] => LPA(18:1(11Z)/0:0) [Endoplasmic Reticulum Membrane]
4. Eicosanoyl-CoA + LPA(18:1(11Z)/0:0) => Coenzyme A + PA(18:1(11Z)/20:0); catalyst: 1-acylglycerol-3-phosphate O-acyltransferase 1
5. Water + PA(18:1(11Z)/20:0) => DG(18:1(11Z)/20:0/0:0) + Phosphate; catalyst: Lipin 2
6. DG(18:1(11Z)/20:0/0:0) + Nervonoyl-CoA => Coenzyme A + TG(18:1(11Z)/20:0/24:1(15Z)); catalyst: Diacylglycerol O-acyltransferase (Dgat1)

Linked pathways
Glycolysis via Dihydroxyacetone phosphate

Proteins
Glycerol-3-phosphate dehydrogenase [NAD(+)] (Gpd1l, D3ZAP9); Glycerol-3-phosphate acyltransferase 2, mitochondrial (Gpat2, D3ZI76); 1-acylglycerol-3-phosphate O-acyltransferase 1; Lipin 2; Diacylglycerol O-acyltransferase 1 (Dgat1, Q9ERM3)

Metabolites
Coenzyme A; DG(18:1(11Z)/20:0/0:0); Dihydroxyacetone phosphate; Eicosanoyl-CoA; Glycerol 3-phosphate; Hydrogen Ion; LPA(18:1(11Z)/0:0); NAD; NADH; Nervonoyl-CoA; PA(18:1(11Z)/20:0); Phosphate; TG(18:1(11Z)/20:0/24:1(15Z)); Water; cis-Vaccenoyl-CoA

Summary
A triglyceride (TG, triacylglycerol, TAG, or triacylglyceride) is an ester derived from glycerol and three fatty acids. Triglycerides are the main constituents of body fat in humans and other animals, as well as vegetable fat. They are also present in the blood to enable the bidirectional transference of adipose fat and blood glucose from the liver, and are a major component of human skin oils (Wikipedia). De novo biosynthesis of triglycerides is also known as the phosphatidic acid pathway, and it is mainly associated with the liver and adipose tissue. All membrane-localized enzymes are coloured dark green in the image. First, dihydroxyacetone phosphate (or glycerone phosphate) from glycolysis is used by the cytosolic enzyme glycerol-3-phosphate dehydrogenase [NAD(+)] to synthesize sn-glycerol 3-phosphate. Second, the mitochondrial outer membrane enzyme glycerol-3-phosphate acyltransferase esterifies an acyl-group to the sn-1 position of sn-glycerol 3-phosphate to form 1-acyl-sn-glycerol 3-phosphate (lysophosphatidic acid or LPA). The next three steps are localized to the endoplasmic reticulum membrane. The enzyme 1-acyl-sn-glycerol-3-phosphate acyltransferase converts LPA into phosphatidic acid (1,2-diacyl-sn-glycerol 3-phosphate) by esterifying an acyl-group to the sn-2 position of the glycerol backbone. Next, magnesium-dependent phosphatidate phosphatase catalyzes the conversion of phosphatidic acid into diacylglycerol. Last, the enzyme diacylglycerol O-acyltransferase synthesizes triacylglycerol from diacylglycerol and a fatty acyl-CoA.